# Glycolysis / Gluconeogenesis - Streptococcus pyogenes SSI-1 (serotype M3)
KEGG pathway sps00010
Organism: Streptococcus pyogenes SSI-1 (serotype M3) (Prokaryotes > Bacteria > Bacilli > Streptococcus)
Projected from a reference pathway through KEGG orthologs, so not all of it need apply to this organism.
Class: Metabolism > Carbohydrate metabolism

Glycolysis is the process of converting glucose into pyruvate and generating small amounts of ATP (energy) and NADH (reducing power). It is a central pathway that produces important precursor metabolites: six-carbon compounds of glucose-6P and fructose-6P and three-carbon compounds of glycerone-P, glyceraldehyde-3P, glycerate-3P, phosphoenolpyruvate, and pyruvate. Acetyl-CoA, another important precursor metabolite, is produced by oxidative decarboxylation of pyruvate. When the enzyme genes of this pathway are examined in completely sequenced genomes, the reaction steps of three-carbon compounds from glycerone-P to pyruvate form a conserved core module, which is found in almost all organisms and which sometimes contains operon structures in bacterial genomes. Gluconeogenesis is a synthesis pathway of glucose from noncarbohydrate precursors. It is essentially a reversal of glycolysis with minor variations of alternative paths.

Glycolysis (Embden-Meyerhof pathway), glucose => pyruvate (module M00001, complete in this genome)
Step 1: alpha-D-Glucose => alpha-D-Glucose 6-phosphate. ATP + alpha-D-Glucose <=> ADP + alpha-D-Glucose 6-phosphate (R01786, EC 2.7.1.2). Catalysed by glucokinase: SPs0682.
Step 2: alpha-D-Glucose 6-phosphate <=> D-Fructose 6-phosphate (R13199, EC 5.3.1.9). Catalysed by glucose-6-phosphate isomerase: SPs0162.
Step 3: D-Fructose 6-phosphate => D-Fructose 1,6-bisphosphate. ATP + D-Fructose 6-phosphate <=> ADP + D-Fructose 1,6-bisphosphate (R00756, EC 2.7.1.11). Catalysed by 6-phosphofructokinase 1: SPs1112.
Step 4: D-Fructose 1,6-bisphosphate <=> Glycerone phosphate + D-Glyceraldehyde 3-phosphate (R01068, EC 4.1.2.13). Catalysed by fructose-bisphosphate aldolase, class II: SPs0237.
Step 5: Glycerone phosphate <=> D-Glyceraldehyde 3-phosphate. D-Glyceraldehyde 3-phosphate <=> Glycerone phosphate (R01015, EC 5.3.1.1). Catalysed by triosephosphate isomerase (TIM): SPs1422.
Step 6: D-Glyceraldehyde 3-phosphate <=> 3-Phospho-D-glyceroyl phosphate. D-Glyceraldehyde 3-phosphate + Orthophosphate + NAD+ <=> 3-Phospho-D-glyceroyl phosphate + NADH + H+ (R01061, EC 1.2.1.12). Catalysed by glyceraldehyde 3-phosphate dehydrogenase (phosphorylating): SPs0207.
Step 7: 3-Phospho-D-glyceroyl phosphate <=> 3-Phospho-D-glycerate. ATP + 3-Phospho-D-glycerate <=> ADP + 3-Phospho-D-glyceroyl phosphate (R01512, EC 2.7.2.3). Catalysed by phosphoglycerate kinase: SPs0243.
Step 8: 3-Phospho-D-glycerate <=> 2-Phospho-D-glycerate. 2-Phospho-D-glycerate <=> 3-Phospho-D-glycerate (R01518, EC 5.4.2.11). Catalysed by 2,3-bisphosphoglycerate-dependent phosphoglycerate mutase: SPs0775.
Step 9: 2-Phospho-D-glycerate <=> Phosphoenolpyruvate. 2-Phospho-D-glycerate <=> Phosphoenolpyruvate + H2O (R00658, EC 4.2.1.11). Catalysed by enolase 1/2/3: SPs1375.
Step 10: Phosphoenolpyruvate => Pyruvate. ATP + Pyruvate <=> ADP + Phosphoenolpyruvate (R00200, EC 2.7.1.40). Catalysed by pyruvate kinase: SPs1111.

Pyruvate oxidation, pyruvate => acetyl-CoA (module M00307, complete in this genome)
Step 1: Pyruvate + Thiamin diphosphate => 2-(alpha-Hydroxyethyl)thiamine diphosphate. Pyruvate + Thiamin diphosphate <=> 2-(alpha-Hydroxyethyl)thiamine diphosphate + CO2 (R00014, EC 1.2.4.1). Catalysed by pyruvate dehydrogenase E1 component subunit alpha: SPs1192; pyruvate dehydrogenase E1 component subunit beta: SPs1191.
Step 2: 2-(alpha-Hydroxyethyl)thiamine diphosphate + Enzyme N6-(lipoyl)lysine <=> [Dihydrolipoyllysine-residue acetyltransferase] S-acetyldihydrolipoyllysine + Thiamin diphosphate (R03270, EC 1.2.4.1). Catalysed by pyruvate dehydrogenase E1 component subunit alpha: SPs1192; pyruvate dehydrogenase E1 component subunit beta: SPs1191.
Step 3: [Dihydrolipoyllysine-residue acetyltransferase] S-acetyldihydrolipoyllysine <=> Acetyl-CoA + Enzyme N6-(dihydrolipoyl)lysine. Acetyl-CoA + Enzyme N6-(dihydrolipoyl)lysine <=> CoA + [Dihydrolipoyllysine-residue acetyltransferase] S-acetyldihydrolipoyllysine (R02569, EC 2.3.1.12). Catalysed by pyruvate dehydrogenase E2 component (dihydrolipoyllysine-residue acetyltransferase): SPs1190.
  Alternative to steps 1-3: Pyruvate => Acetyl-CoA. Pyruvate + CoA + NAD+ <=> Acetyl-CoA + CO2 + NADH + H+ (R00209, EC 1.2.1.104). Catalysed by pyruvate dehydrogenase E1 component subunit alpha: SPs1192; pyruvate dehydrogenase E1 component subunit beta: SPs1191; dihydrolipoyl dehydrogenase: SPs1189; pyruvate dehydrogenase E2 component (dihydrolipoyllysine-residue acetyltransferase): SPs1190.
Step 4: Enzyme N6-(dihydrolipoyl)lysine <=> Enzyme N6-(lipoyl)lysine. Enzyme N6-(dihydrolipoyl)lysine + NAD+ <=> Enzyme N6-(lipoyl)lysine + NADH + H+ (R07618, EC 1.8.1.4). Catalysed by dihydrolipoyl dehydrogenase: SPs1189.

Further reactions
  beta-D-Glucose => beta-D-Glucose 6-phosphate. ATP + beta-D-Glucose <=> ADP + beta-D-Glucose 6-phosphate (R01600, EC 2.7.1.2). Catalysed by glucokinase: SPs0682.
  alpha-D-Glucose 6-phosphate <=> beta-D-Glucose 6-phosphate (R02739, EC 5.3.1.9). Catalysed by glucose-6-phosphate isomerase: SPs0162.
  alpha-D-Glucose 6-phosphate <=> beta-D-Fructose 6-phosphate (R02740, EC 5.3.1.9). Catalysed by glucose-6-phosphate isomerase: SPs0162.
  (S)-Lactate <=> Pyruvate. (S)-Lactate + NAD+ <=> Pyruvate + NADH + H+ (R00703, EC 1.1.1.27). Catalysed by L-lactate dehydrogenase: SPs1008.
  Ethanol <=> Acetaldehyde. Ethanol + NAD+ <=> Acetaldehyde + NADH + H+ (R00754, EC 1.1.1.1). Catalysed by acetaldehyde dehydrogenase / alcohol dehydrogenase: SPs0037; alcohol dehydrogenase, propanol-preferring: SPs0038.
  D-Glucose 1-phosphate <=> alpha-D-Glucose 6-phosphate (R00959, EC 5.4.2.2). Catalysed by phosphoglucomutase: SPs0704, SPs1064.
  Salicin 6-phosphate => beta-D-Glucose 6-phosphate. Salicin 6-phosphate + H2O <=> Salicyl alcohol + beta-D-Glucose 6-phosphate (R05134, EC 3.2.1.86). Catalysed by 6-phospho-beta-glucosidase: SPs0852, SPs1450.
  Arbutin 6-phosphate => beta-D-Glucose 6-phosphate. Arbutin 6-phosphate + H2O <=> Hydroquinone + beta-D-Glucose 6-phosphate (R05133, EC 3.2.1.86). Catalysed by 6-phospho-beta-glucosidase: SPs0852, SPs1450.

Compounds on the reference map, across all species
Pyruvate; Acetyl-CoA; D-Glucose; Acetate; Oxaloacetate; Thiamin diphosphate; Phosphoenolpyruvate; Acetaldehyde; D-Fructose 6-phosphate; D-Glucose 1-phosphate; Glycerone phosphate; D-Glyceraldehyde 3-phosphate; (S)-Lactate; 3-Phospho-D-glycerate; beta-D-Glucose; 3-Phospho-D-glyceroyl phosphate; alpha-D-Glucose; D-Fructose 1,6-bisphosphate; Ethanol; 2-Phospho-D-glycerate; alpha-D-Glucose 6-phosphate; 2,3-Bisphospho-D-glycerate; beta-D-Glucose 6-phosphate; Salicin; 2-(alpha-Hydroxyethyl)thiamine diphosphate; Arbutin; Arbutin 6-phosphate; Salicin 6-phosphate; Enzyme N6-(lipoyl)lysine; Enzyme N6-(dihydrolipoyl)lysine; [Dihydrolipoyllysine-residue acetyltransferase] S-acetyldihydrolipoyllysine

Modules complete in this genome
  Glycolysis, core module involving three-carbon compounds (M00002)
  Glycolysis (Embden-Meyerhof pathway), glucose => pyruvate (M00001)
  Pyruvate oxidation, pyruvate => acetyl-CoA (M00307)

Related pathways
  Citrate cycle (TCA cycle); Pentose phosphate pathway; Starch and sucrose metabolism; Pyruvate metabolism; Propanoate metabolism; Carbon fixation by Calvin cycle
